Brevinemataceae_MAG_01_testmultiplegenomes (TheMEMOLab/SalmonMicrobialGenomeAtlas_SMGA): Fatty acid synthesis
Organism: an organism or community that the file does not name
49 reactions and 5 genes.

- 10-methyl-3-oxo-undecanoyl-ACP + H+ + NADPH ⇌ 10-methyl-3-hydroxy-undecanoyl-ACP + NADP+ in the cytosol. 10-methyl-3-oxo-undecanoyl-ACPNADP+ oxidoreductase, encoded by Brevinemataceae_MAG_01__testmultiplegenomes.RAST.CDS.1012.
- 10-methyl-3-oxo-dodecanoyl-ACP + H+ + NADPH ⇌ 10-methyl-3-hydroxy-dodecanoyl-ACP + NADP+ in the cytosol. 10-methyl-3-oxo-dodecanoyl-ACPNADP+ oxidoreductase, encoded by Brevinemataceae_MAG_01__testmultiplegenomes.RAST.CDS.1012.
- 11-methyl-3-oxo-dodecanoyl-ACP + H+ + NADPH ⇌ 11-methyl-3-hydroxy-dodecanoyl-ACP + NADP+ in the cytosol. 11-methyl-3-oxo-dodecanoyl-ACPNADP+ oxidoreductase, encoded by Brevinemataceae_MAG_01__testmultiplegenomes.RAST.CDS.1012.
- 12-methyl-3-oxo-tridecanoyl-ACP + H+ + NADPH ⇌ 12-methyl-3-hydroxy-tridecanoyl-ACP + NADP+ in the cytosol. 12-methyl-3-oxo-tridecanoyl-ACPNADP+ oxidoreductase, encoded by Brevinemataceae_MAG_01__testmultiplegenomes.RAST.CDS.1012.
- 12-methyl-3-oxo-tetra-decanoyl-ACP + H+ + NADPH ⇌ 12-methyl-3-hydroxy-tetra-decanoyl-ACP + NADP+ in the cytosol. 12-methyl-3-oxo-tetra-decanoyl-ACPNADP+ oxidoreductase, encoded by Brevinemataceae_MAG_01__testmultiplegenomes.RAST.CDS.1012.
- 13-methyl-3-oxo-tetra-decanoyl-ACP + H+ + NADPH ⇌ 13-methyl-3-hydroxy-tetra-decanoyl-ACP + NADP+ in the cytosol. 13-methyl-3-oxo-tetra-decanoyl-ACPNADP+ oxidoreductase, encoded by Brevinemataceae_MAG_01__testmultiplegenomes.RAST.CDS.1012.
- 14-methyl-3-oxo-pentadecanoyl-ACP + H+ + NADPH ⇌ 14-methyl-3-hydroxy-pentadecanoyl-ACP + NADP+ in the cytosol. 14-methyl-3-oxo-pentadecanoyl-ACPNADP+ oxidoreductase, encoded by Brevinemataceae_MAG_01__testmultiplegenomes.RAST.CDS.1012.
- 14-methyl-3-oxo-hexa-decanoyl-ACP + H+ + NADPH ⇌ 14-methyl-3-hydroxy-hexa-decanoyl-ACP + NADP+ in the cytosol. 14-methyl-3-oxo-hexa-decanoyl-ACPNADP+ oxidoreductase, encoded by Brevinemataceae_MAG_01__testmultiplegenomes.RAST.CDS.1012.
- 15-methyl-3-oxo-hexa-decanoyl-ACP + H+ + NADPH ⇌ 15-methyl-3-hydroxy-hexa-decanoyl-ACP + NADP+ in the cytosol. 15-methyl-3-oxo-hexa-decanoyl-ACPNADP+ oxidoreductase, encoded by Brevinemataceae_MAG_01__testmultiplegenomes.RAST.CDS.1012.
- 4-methyl-3-oxo-pentanoyl-ACP + H+ + NADPH ⇌ 4-methyl-3-hydroxy-pentanoyl-ACP + NADP+ in the cytosol. 4-methyl-3-oxo-pentanoyl-ACPNADP+ oxidoreductase, encoded by Brevinemataceae_MAG_01__testmultiplegenomes.RAST.CDS.1012.
- 4-methyl-3-oxo-hexanoyl-ACP + H+ + NADPH ⇌ 4-methyl-3-hydroxy-hexanoyl-ACP + NADP+ in the cytosol. 4-methyl-3-oxo-hexanoyl-ACPNADP+ oxidoreductase, encoded by Brevinemataceae_MAG_01__testmultiplegenomes.RAST.CDS.1012.
- 5-methyl-3-oxo-hexanoyl-ACP + H+ + NADPH ⇌ 5-methyl-3-hydroxy-hexanoyl-ACP + NADP+ in the cytosol. 5-methyl-3-oxo-hexanoyl-ACPNADP+ oxidoreductase, encoded by Brevinemataceae_MAG_01__testmultiplegenomes.RAST.CDS.1012.
- 6-methyl-3-oxo-heptanoyl-ACP + H+ + NADPH ⇌ 6-methyl-3-hydroxy-heptanoyl-ACP + NADP+ in the cytosol. 6-methyl-3-oxo-heptanoyl-ACPNADP+ oxidoreductase, encoded by Brevinemataceae_MAG_01__testmultiplegenomes.RAST.CDS.1012.
- 6-methyl-3-oxo-octanoyl-ACP + H+ + NADPH ⇌ 6-methyl-3-hydroxy-octanoyl-ACP + NADP+ in the cytosol. 6-methyl-3-oxo-octanoyl-ACPNADP+ oxidoreductase, encoded by Brevinemataceae_MAG_01__testmultiplegenomes.RAST.CDS.1012.
- 7-methyl-3-oxo-octanoyl-ACP + H+ + NADPH ⇌ 7-methyl-3-hydroxy-octanoyl-ACP + NADP+ in the cytosol. 7-methyl-3-oxo-octanoyl-ACPNADP+ oxidoreductase, encoded by Brevinemataceae_MAG_01__testmultiplegenomes.RAST.CDS.1012.
- 8-methyl-3-oxo-decanoyl-ACP + H+ + NADPH ⇌ 8-methyl-3-hydroxy-decanoyl-ACP + NADP+ in the cytosol. 8-methyl-3-oxo-decanoyl-ACPNADP+ oxidoreductase, encoded by Brevinemataceae_MAG_01__testmultiplegenomes.RAST.CDS.1012.
- 8-methyl-3-oxo-nonanoyl-ACP + H+ + NADPH ⇌ 8-methyl-3-hydroxy-nonanoyl-ACP + NADP+ in the cytosol. 8-methyl-3-oxo-nonanoyl-ACPNADP+ oxidoreductase, encoded by Brevinemataceae_MAG_01__testmultiplegenomes.RAST.CDS.1012.
- 9-methyl-3-oxo-decanoyl-ACP + H+ + NADPH ⇌ 9-methyl-3-hydroxy-decanoyl-ACP + NADP+ in the cytosol. 9-methyl-3-oxo-decanoyl-ACPNADP+ oxidoreductase, encoded by Brevinemataceae_MAG_01__testmultiplegenomes.RAST.CDS.1012.
- H+ + Malonyl-[acyl-carrier protein] + Octanoyl-ACP (n-C8:0ACP) → 3-Oxodecanoyl-[acyl-carrier protein] + acyl carrier protein + CO2 in the cytosol. 3-oxoacyl-[acyl-carrier-protein] synthase (n-C10:0) (EC 2.3.1.86), encoded by Brevinemataceae_MAG_01__testmultiplegenomes.RAST.CDS.906.
- 3-Oxodecanoyl-[acyl-carrier protein] + H+ + NADPH ⇌ (R)-3-Hydroxydecanoyl-[acyl-carrier protein] + NADP+ in the cytosol. 3-oxoacyl-[acyl-carrier-protein] reductase (n-C10:0) (EC 1.1.1.100, 2.3.1.-, 2.3.1.85), encoded by Brevinemataceae_MAG_01__testmultiplegenomes.RAST.CDS.905 or Brevinemataceae_MAG_01__testmultiplegenomes.RAST.CDS.1012.
- acyl carrier protein + ATP + tetradecenoate (n-C14:1) → AMP + Diphosphate + cis-tetradec-7-enoyl-[acyl-carrier protein] (n-C14:1) in the cytosol. acyl-[acyl-carrier-protein] synthetase  (n-C14:1) (EC 6.2.1.20), encoded by Brevinemataceae_MAG_01__testmultiplegenomes.RAST.CDS.926.
- acyl carrier protein + ATP + Hexadecenoate (n-C16:1) → AMP + cis-hexadec-9-enoyl-[acyl-carrier protein] (n-C16:1) + Diphosphate in the cytosol. acyl-[acyl-carrier-protein] synthetase  (n-C16:1), encoded by Brevinemataceae_MAG_01__testmultiplegenomes.RAST.CDS.926.
- acyl carrier protein + ATP + laurate → AMP + Dodecanoyl-ACP (n-C12:0ACP) + Diphosphate in the cytosol. acyl-[acyl-carrier-protein] synthetase  (n-C12:0) (EC 6.2.1.), encoded by Brevinemataceae_MAG_01__testmultiplegenomes.RAST.CDS.926.
- Dodecanoyl-ACP (n-C12:0ACP) + H+ + Malonyl-[acyl-carrier protein] → 3-Oxotetradecanoyl-[acyl-carrier protein] + acyl carrier protein + CO2 in the cytosol. 3-oxoacyl-[acyl-carrier-protein] synthase (n-C14:0) (EC 2.3.1.86), encoded by Brevinemataceae_MAG_01__testmultiplegenomes.RAST.CDS.906.
- 3-Oxotetradecanoyl-[acyl-carrier protein] + H+ + NADPH ⇌ (R)-3-Hydroxytetradecanoyl-[acyl-carrier protein] + NADP+ in the cytosol. 3-oxoacyl-[acyl-carrier-protein] reductase (n-C14:0) (EC 1.1.1.100, 2.3.1.-, 2.3.1.85), encoded by Brevinemataceae_MAG_01__testmultiplegenomes.RAST.CDS.905 or Brevinemataceae_MAG_01__testmultiplegenomes.RAST.CDS.1012.
- acyl carrier protein + ATP + Decanoate (n-C10:0) → AMP + Decanoyl-ACP (n-C10:0ACP) + Diphosphate in the cytosol. acyl-[acyl-carrier-protein] synthetase  (n-C10:0) (EC 6.2.1.20), encoded by Brevinemataceae_MAG_01__testmultiplegenomes.RAST.CDS.926.
- Decanoyl-ACP (n-C10:0ACP) + H+ + Malonyl-[acyl-carrier protein] → 3-Oxododecanoyl-[acyl-carrier protein] + acyl carrier protein + CO2 in the cytosol. 3-oxoacyl-[acyl-carrier-protein] synthase (n-C12:0) (EC 2.3.1.86), encoded by Brevinemataceae_MAG_01__testmultiplegenomes.RAST.CDS.906.
- 3-Oxododecanoyl-[acyl-carrier protein] + H+ + NADPH ⇌ (R)-3-Hydroxydodecanoyl-[acyl-carrier protein] + NADP+ in the cytosol. 3-oxoacyl-[acyl-carrier-protein] reductase (n-C12:0) (EC 1.1.1.100, 2.3.1.-, 2.3.1.85), encoded by Brevinemataceae_MAG_01__testmultiplegenomes.RAST.CDS.905 or Brevinemataceae_MAG_01__testmultiplegenomes.RAST.CDS.1012.
- H+ + Malonyl-[acyl-carrier protein] + Myristoyl-ACP (n-C14:0ACP) → 3-Oxohexadecanoyl-[acyl-carrier protein] + acyl carrier protein + CO2 in the cytosol. 3-oxoacyl-[acyl-carrier-protein] synthase (n-C16:0) (EC 2.3.1.86), encoded by Brevinemataceae_MAG_01__testmultiplegenomes.RAST.CDS.906.
- 3-Oxohexadecanoyl-[acyl-carrier protein] + H+ + NADPH ⇌ R-3-hydroxypalmitoyl-[acyl-carrier protein] + NADP+ in the cytosol. 3-oxoacyl-[acyl-carrier-protein] reductase (n-C16:0) (EC 1.1.1.100, 2.3.1.-, 2.3.1.85), encoded by Brevinemataceae_MAG_01__testmultiplegenomes.RAST.CDS.905 or Brevinemataceae_MAG_01__testmultiplegenomes.RAST.CDS.1012.
- H+ + Malonyl-[acyl-carrier protein] + Palmitoyl-ACP (n-C16:0ACP) → 3-Oxooctadecanoyl-[acyl-carrier protein] + acyl carrier protein + CO2 in the cytosol. 3-oxoacyl-[acyl-carrier-protein] synthase (n-C18:0) (EC 2.3.1.41), encoded by Brevinemataceae_MAG_01__testmultiplegenomes.RAST.CDS.906.
- 3-Oxooctadecanoyl-[acyl-carrier protein] + H+ + NADPH ⇌ (R)-3-Hydroxyoctadecanoyl-[acyl-carrier protein] + NADP+ in the cytosol. 3-oxoacyl-[acyl-carrier-protein] reductase (n-C18:0) (EC 1.1.1.100), encoded by Brevinemataceae_MAG_01__testmultiplegenomes.RAST.CDS.1012 or Brevinemataceae_MAG_01__testmultiplegenomes.RAST.CDS.905.
- Butyryl-ACP (n-C4:0ACP) + H+ + Malonyl-[acyl-carrier protein] → 3-Oxohexanoyl-[acyl-carrier protein] + acyl carrier protein + CO2 in the cytosol. 3-oxoacyl-[acyl-carrier-protein] synthase (n-C6:0) (EC 2.3.1.86), encoded by Brevinemataceae_MAG_01__testmultiplegenomes.RAST.CDS.906.
- 3-Oxohexanoyl-[acyl-carrier protein] + H+ + NADPH ⇌ (R)-3-Hydroxyhexanoyl-[acyl-carrier protein] + NADP+ in the cytosol. 3-oxoacyl-[acyl-carrier-protein] reductase (n-C6:0) (EC 1.1.1.100, 2.3.1.-, 2.3.1.85), encoded by Brevinemataceae_MAG_01__testmultiplegenomes.RAST.CDS.905 or Brevinemataceae_MAG_01__testmultiplegenomes.RAST.CDS.1012.
- H+ + Hexanoyl-ACP (n-C6:0ACP) + Malonyl-[acyl-carrier protein] → 3-Oxooctanoyl-[acyl-carrier protein] + acyl carrier protein + CO2 in the cytosol. 3-oxoacyl-[acyl-carrier-protein] synthase (n-C8:0) (EC 2.3.1.86), encoded by Brevinemataceae_MAG_01__testmultiplegenomes.RAST.CDS.906.
- 3-Oxooctanoyl-[acyl-carrier protein] + H+ + NADPH ⇌ (R)-3-Hydroxyoctanoyl-[acyl-carrier protein] + NADP+ in the cytosol. 3-oxoacyl-[acyl-carrier-protein] reductase (n-C8:0) (EC 1.1.1.100, 2.3.1.-, 2.3.1.85), encoded by Brevinemataceae_MAG_01__testmultiplegenomes.RAST.CDS.905 or Brevinemataceae_MAG_01__testmultiplegenomes.RAST.CDS.1012.
- ATP + CoA + tetradecanoate (n-C14:0) → AMP + Diphosphate + Tetradecanoyl-CoA (n-C14:0CoA) in the cytosol. Fatty-Acid- Coenzyme A Ligase (Tetradecanoate), encoded by Brevinemataceae_MAG_01__testmultiplegenomes.RAST.CDS.1047.
- ATP + CoA + Hexadecanoate (n-C16:0) → AMP + Palmitoyl-CoA (n-C16:0CoA) + Diphosphate in the cytosol. C160 Fatty Acid Activation, encoded by Brevinemataceae_MAG_01__testmultiplegenomes.RAST.CDS.1047.
- ATP + CoA + Hexadecenoate (n-C16:1) ⇌ AMP + Hexadecenoyl-CoA (n-C16:1CoA) + Diphosphate in the cytosol. Fatty-Acid- Coenzyme A Ligase (Hexadecenoate), encoded by Brevinemataceae_MAG_01__testmultiplegenomes.RAST.CDS.1047.
- ATP + CoA + octadecanoate (n-C18:0) → AMP + Diphosphate + Stearoyl-CoA (n-C18:0CoA) in the cytosol. C180 Fatty Acid Activation, encoded by Brevinemataceae_MAG_01__testmultiplegenomes.RAST.CDS.1047.
- ATP + CoA + octadecenoate (n-C18:1) → AMP + Octadecenoyl-CoA (n-C18:1CoA) + Diphosphate in the cytosol. C181 Fatty Acid Activation, encoded by Brevinemataceae_MAG_01__testmultiplegenomes.RAST.CDS.1047.
- ATP + CoA + Fatty acid (Anteiso-C15:0) ⇌ fa4coa,Anteiso-C15:0 CoA Anteisopentadecanoyl-CoA + AMP + Diphosphate in the cytosol. fatty-acid--CoA ligase (ANTEISO15), encoded by Brevinemataceae_MAG_01__testmultiplegenomes.RAST.CDS.1047.
- ATP + CoA + Fatty acid (Anteiso-C17:0) ⇌ fa12coa,Anteiso-C17:0 CoA Anteisoheptadecanoyl-CoA + AMP + Diphosphate in the cytosol. fatty-acid--CoA ligase (ANTEISO17), encoded by Brevinemataceae_MAG_01__testmultiplegenomes.RAST.CDS.1047.
- ATP + CoA + Fatty acid (Iso-C14:0) ⇌ AMP + fa1coa,Iso-C14:0 CoA Isotetradecanoyl-CoA + Diphosphate in the cytosol. fatty-acid--CoA ligase (ISO14), encoded by Brevinemataceae_MAG_01__testmultiplegenomes.RAST.CDS.1047.
- ATP + CoA + Fatty acid (Iso-C15:0) ⇌ AMP + fa3coa,Iso-C15:0 CoA Isopentadecanoyl-CoA + Diphosphate in the cytosol. fatty-acid--CoA ligase (ISO15), encoded by Brevinemataceae_MAG_01__testmultiplegenomes.RAST.CDS.1047.
- ATP + CoA + Fatty acid (iso-C16:0) ⇌ AMP + fa6coa,Iso-C16:0 CoA Isohexadecanoyl-CoA + Diphosphate in the cytosol. fatty-acid--CoA ligase (ISO16), encoded by Brevinemataceae_MAG_01__testmultiplegenomes.RAST.CDS.1047.
- ATP + CoA + Fatty acid (Iso-C17:0) ⇌ AMP + fa11coa, Iso-C17:0 CoA Isoheptadecanoyl-CoA + Diphosphate in the cytosol. fatty-acid--CoA ligase (ISO17), encoded by Brevinemataceae_MAG_01__testmultiplegenomes.RAST.CDS.1047.
- Acetyl-ACP + H+ + Malonyl-[acyl-carrier protein] → acyl carrier protein + Acetoacetyl-ACP + CO2 in the cytosol. beta-ketoacyl-ACP synthase (EC 2.3.1.-, 2.3.1.179, 2.3.1.180), encoded by Brevinemataceae_MAG_01__testmultiplegenomes.RAST.CDS.906.
- Acetoacetyl-ACP + H+ + NADPH ⇌ (3R)-3-Hydroxyacyl-[acyl-carrier protein] + NADP+ in the cytosol. 3-oxoacyl-[acyl-carrier-protein] reductase (n-C4:0) (EC 1.1.1.100), encoded by Brevinemataceae_MAG_01__testmultiplegenomes.RAST.CDS.905 or Brevinemataceae_MAG_01__testmultiplegenomes.RAST.CDS.1012.

Genes: Brevinemataceae_MAG_01__testmultiplegenomes.RAST.CDS.905, Brevinemataceae_MAG_01__testmultiplegenomes.RAST.CDS.1012, Brevinemataceae_MAG_01__testmultiplegenomes.RAST.CDS.906, Brevinemataceae_MAG_01__testmultiplegenomes.RAST.CDS.926, Brevinemataceae_MAG_01__testmultiplegenomes.RAST.CDS.1047